One subsystem of AGORA2 Streptococcus mutans TCI 78, a genome-scale metabolic model of Streptococcus mutans TCI 78, version 2.01: 18 reactions.

1. Chorismate pyruvate lyase, EC 4.1.3.40
   chorismate => 4-hydroxybenzoate + Pyruvate  (cytosol)

2. Hydroxybenzoate octaprenyltransferase, EC 2.5.1.39
   4-hydroxybenzoate + all-trans-Octaprenyl diphosphate => 3-Octaprenyl-4-hydroxybenzoate + Diphosphate  (cytosol)

3. Octaprenyl-hydroxybenzoate decarboxylase, EC 4.1.1.-
   3-Octaprenyl-4-hydroxybenzoate + H+ => 2-Octaprenylphenol + CO2  (cytosol)

4. 2-Octaprenylphenol hydroxylase (anaerobic)
   2-Octaprenylphenol + 2 ATP + 3 H2O + NAD+ => 2-Octaprenyl-6-hydroxyphenol + 2 ADP + 3 H+ + NADH + 2 phosphate  (cytosol)

5. 2-octaprenyl-6-hydroxyphenol methylase, EC 2.1.1.222, 2.1.1.64
   2-Octaprenyl-6-hydroxyphenol + S-Adenosyl-L-methionine => 2-Octaprenyl-6-methoxyphenol + S-Adenosyl-L-homocysteine + H+  (cytosol)

6. 2-octaprenyl-6-methoxyphenol hydroxylase (anaerobic), EC 1.14.13.-
   2-Octaprenyl-6-methoxyphenol + 2 ATP + 3 H2O + NAD+ => 2-Octaprenyl-6-methoxy-1,4-benzoquinol + 2 ADP + 3 H+ + NADH + 2 phosphate  (cytosol)

7. 2-Octaprenyl-6-methoxy-benzoquinol methylase, EC 2.1.1.201
   2-Octaprenyl-6-methoxy-1,4-benzoquinol + S-Adenosyl-L-methionine => 2-Octaprenyl-3-methyl-6-methoxy- 1,4-benzoquinol + S-Adenosyl-L-homocysteine + H+  (cytosol)

8. 2-Octaprenyl-3-methyl-6-methoxy-1,4-benzoquinol hydroxylase (anaerobic), EC 1.14.13.-
   2-Octaprenyl-3-methyl-6-methoxy- 1,4-benzoquinol + 2 ATP + 3 H2O + NAD+ => 2-Octaprenyl-3-methyl-5-hydroxy-6-methoxy-1,4-benzoquinol + 2 ADP + 3 H+ + NADH + 2 phosphate  (cytosol)

9. 3-Dimethylubiquinonol 3-methyltransferase, EC 2.1.1.64
   2-Octaprenyl-3-methyl-5-hydroxy-6-methoxy-1,4-benzoquinol + S-Adenosyl-L-methionine => S-Adenosyl-L-homocysteine + H+ + Ubiquinol-8  (cytosol)

10. S-adenosylmethione:2-demthylmenaquinone methyltransferase (menaquinone 7), reversed, EC 2.1.1.163
   S-Adenosyl-L-homocysteine + H+ + Menaquinone 7 => 2-Demethylmenaquinone 7 + S-Adenosyl-L-methionine  (cytosol)

11. 1,4-dihydroxy-2-naphthoate polyprenyltransferase, EC 2.5.1.74
   2-Demethylmenaquinone 7 + CO2 + NADH + Diphosphate => 1,4-Dihydroxy-2-naphthoate + all-trans-Heptaprenyl diphosphate + NAD+  (cytosol)

12. 1,4-dihydroxy-2-naphthoate octaprenyltransferase, EC 2.5.1.74
   1,4-Dihydroxy-2-naphthoate + H+ + all-trans-Octaprenyl diphosphate => 2-Demethylmenaquinol 8 + CO2 + Diphosphate  (cytosol)

13. S-adenosylmethione:2-demthylmenaquinone methyltransferase (menaquinone 8)
   2-Demethylmenaquinone 8 + S-Adenosyl-L-methionine => S-Adenosyl-L-homocysteine + H+ + Menaquinone 8  (cytosol)

14. 2 succinyl 6 hydroxy 2 4 cyclohexadiene 1 carboxylate synthase, EC 4.2.99.20, 2.2.1.9
   2-Oxoglutarate + H+ + Isochorismate <=> 2-Succinyl-6-hydroxy-2,4-cyclohexadiene-1-carboxylate + CO2 + Pyruvate  (cytosol)

15. O-succinylbenzoate-CoA synthase, EC 4.2.1.-
   2-Succinyl-6-hydroxy-2,4-cyclohexadiene-1-carboxylate => H2O + o-Succinylbenzoate  (cytosol)

16. o-succinylbenzoate-CoA ligase, EC 6.2.1.26
   ATP + CoA + o-Succinylbenzoate => AMP + Diphosphate + O-Succinylbenzoyl-CoA  (cytosol)

17. naphthoate synthase, EC 4.1.3.36
   O-Succinylbenzoyl-CoA => CoA + 1,4-Dihydroxy-2-naphthoate  (cytosol)

18. isochorismate synthase, EC 5.4.99.6
   chorismate <=> Isochorismate  (cytosol)

Subsystem: Ubiquinone and other terpenoid-quinone biosynthesis